Metabolic pathways - Mycobacterium sp. JLS (part 10 of 10)
KEGG pathway mjl01100
Organism: Mycobacterium sp. JLS (Prokaryotes > Bacteria > Actinomycetota > Mycobacterium)
The steps and any description are KEGG's general ones. This genome's genes are matched to them by orthology.

Further reactions:
* beta-D-Fructose 6-phosphate <=> alpha-D-Glucose 6-phosphate. alpha-D-Glucose 6-phosphate <=> beta-D-Fructose 6-phosphate (R02740, EC 5.3.1.9). Catalysed by glucose-6-phosphate isomerase: Mjls_4714.
* 2-Deoxy-D-ribose 5-phosphate <=> D-Glyceraldehyde 3-phosphate. 2-Deoxy-D-ribose 5-phosphate <=> D-Glyceraldehyde 3-phosphate + Acetaldehyde (R01066, EC 4.1.2.4). Catalysed by deoxyribose-phosphate aldolase: Mjls_0639.
* 2-Deoxy-D-ribose 5-phosphate <=> Deoxyribose. 2-Deoxy-D-ribose 5-phosphate + ADP <=> Deoxyribose + ATP (R02750, EC 2.7.1.15). Catalysed by ribokinase: Mjls_3544.
* 3-Oxoacyl-[acyl-carrier protein] <=> (3R)-3-Hydroxyacyl-[acyl-carrier protein]. (3R)-3-Hydroxyacyl-[acyl-carrier protein] + NADP+ <=> 3-Oxoacyl-[acyl-carrier protein] + NADPH + H+ (R02767, EC 1.1.1.100). Catalysed by 3-oxoacyl-[acyl-carrier protein] reductase: Mjls_0092, Mjls_0179, Mjls_0230, Mjls_0852, Mjls_1499, Mjls_1513, Mjls_1738, Mjls_1753, Mjls_1803, Mjls_3399, Mjls_3755, Mjls_4159, Mjls_5077.
* UDP-N-acetylmuramoyl-L-alanine <=> UDP-N-acetylmuramoyl-L-alanyl-D-glutamate. ATP + UDP-N-acetylmuramoyl-L-alanine + D-Glutamate <=> ADP + Orthophosphate + UDP-N-acetylmuramoyl-L-alanyl-D-glutamate (R02783, EC 6.3.2.9). Catalysed by UDP-N-acetylmuramoylalanine--D-glutamate ligase: Mjls_3269.
* UDP-N-acetylmuramoyl-L-alanyl-gamma-D-glutamyl-L-lysine <=> UDPMurNAc(oyl-L-Ala-D-gamma-Glu-L-Lys-D-Ala-D-Ala). ATP + UDP-N-acetylmuramoyl-L-alanyl-gamma-D-glutamyl-L-lysine + D-Alanyl-D-alanine <=> ADP + Orthophosphate + UDPMurNAc(oyl-L-Ala-D-gamma-Glu-L-Lys-D-Ala-D-Ala) (R04573, EC 6.3.2.10). Catalysed by UDP-N-acetylmuramoyl-tripeptide--D-alanyl-D-alanine ligase: Mjls_3271.
* UDPMurNAc(oyl-L-Ala-D-gamma-Glu-L-Lys-D-Ala-D-Ala) <=> MurAc(oyl-L-Ala-D-gamma-Glu-L-Lys-D-Ala-D-Ala)-diphospho-undecaprenol. UDPMurNAc(oyl-L-Ala-D-gamma-Glu-L-Lys-D-Ala-D-Ala) + di-trans,poly-cis-Undecaprenyl phosphate <=> UMP + MurAc(oyl-L-Ala-D-gamma-Glu-L-Lys-D-Ala-D-Ala)-diphospho-undecaprenol (R05629, EC 2.7.8.13). Catalysed by phospho-N-acetylmuramoyl-pentapeptide-transferase: Mjls_3270.
* MurAc(oyl-L-Ala-D-gamma-Glu-L-Lys-D-Ala-D-Ala)-diphospho-undecaprenol <=> Undecaprenyl-diphospho-N-acetylmuramoyl-(N-acetylglucosamine)-L-alanyl-gamma-D-glutamyl-L-lysyl-D-alanyl-D-alanine. MurAc(oyl-L-Ala-D-gamma-Glu-L-Lys-D-Ala-D-Ala)-diphospho-undecaprenol + UDP-N-acetyl-alpha-D-glucosamine <=> Undecaprenyl-diphospho-N-acetylmuramoyl-(N-acetylglucosamine)-L-alanyl-gamma-D-glutamyl-L-lysyl-D-alanyl-D-alanine + UDP (R05662, EC 2.4.1.227). Catalysed by UDP-N-acetylglucosamine--N-acetylmuramyl-(pentapeptide) pyrophosphoryl-undecaprenol N-acetylglucosamine transferase: Mjls_3267.
* Undecaprenyl-diphospho-N-acetylmuramoyl-(N-acetylglucosamine)-L-alanyl-gamma-D-glutamyl-L-lysyl-D-alanyl-D-alanine <=> Undecaprenyl-diphospho-N-acetylmuramoyl-(N-acetylglucosamine)-L-alanyl-D-isoglutaminyl-L-lysyl-D-alanyl-D-alanine. ATP + Undecaprenyl-diphospho-N-acetylmuramoyl-(N-acetylglucosamine)-L-alanyl-gamma-D-glutamyl-L-lysyl-D-alanyl-D-alanine + Ammonia <=> ADP + Orthophosphate + Undecaprenyl-diphospho-N-acetylmuramoyl-(N-acetylglucosamine)-L-alanyl-D-isoglutaminyl-L-lysyl-D-alanyl-D-alanine (R05030, EC 6.3.5.13). Catalysed by lipid II isoglutaminyl synthase (glutamine-hydrolysing): Mjls_5270; lipid II isoglutaminyl synthase (glutamine-hydrolysing): Mjls_5269.
* XTP <=> Xanthosine 5'-phosphate. XTP + H2O <=> Xanthosine 5'-phosphate + Diphosphate (R02720, EC 3.6.1.66). Catalysed by XTP/dITP diphosphohydrolase: Mjls_3829.
* 5-Hydroxyindoleacetaldehyde <=> Serotonin. Serotonin + H2O + Oxygen <=> 5-Hydroxyindoleacetaldehyde + Ammonia + Hydrogen peroxide (R02908, EC 1.4.3.4). Catalysed by monoamine oxidase: Mjls_1526.
* Pantetheine <=> Pantetheine 4'-phosphate. ATP + Pantetheine <=> ADP + Pantetheine 4'-phosphate (R02971, EC 2.7.1.33). Catalysed by type I pantothenate kinase: Mjls_4364; type III pantothenate kinase: Mjls_5146.
* 3-Mercaptolactate <=> Mercaptopyruvate. 3-Mercaptolactate + NAD+ <=> Mercaptopyruvate + NADH + H+ (R03104, EC 1.1.1.27). Catalysed by L-lactate dehydrogenase: Mjls_0370.
* UDP-N-acetylmuramoyl-L-alanine <=> UDP-N-acetylmuramate. ATP + UDP-N-acetylmuramate + L-Alanine <=> ADP + Orthophosphate + UDP-N-acetylmuramoyl-L-alanine (R03193, EC 6.3.2.8). Catalysed by UDP-N-acetylmuramate--alanine ligase: Mjls_3266.
* O-Acetyl-L-homoserine <=> L-Cystathionine. O-Acetyl-L-homoserine + L-Cysteine <=> L-Cystathionine + Acetate (R03217, EC 2.5.1.48). Catalysed by cystathionine gamma-synthase: Mjls_4377.
* 4-Trimethylammoniobutanal <=> 4-Trimethylammoniobutanoate. 4-Trimethylammoniobutanal + NAD+ + H2O <=> 4-Trimethylammoniobutanoate + NADH + H+ (R03283, EC 1.2.1.3). Catalysed by aldehyde dehydrogenase (NAD+): Mjls_0080, Mjls_0207, Mjls_0298, Mjls_1763, Mjls_1989, Mjls_2580, Mjls_3689, Mjls_4040, Mjls_4144, Mjls_4776, Mjls_4961.
* 3-Hydroxyphenylacetate <=> 3,4-Dihydroxyphenylacetate. 3-Hydroxyphenylacetate + Oxygen + NADH + H+ <=> 3,4-Dihydroxyphenylacetate + NAD+ + H2O (R03299, EC 1.14.14.9). Catalysed by 4-hydroxyphenylacetate 3-monooxygenase: Mjls_2646.
* 2-Carboxy-2,5-dihydro-5-oxofuran-2-acetate <=> 3-Carboxy-cis,cis-muconate (R03307, EC 5.5.1.2). Catalysed by 3-carboxy-cis,cis-muconate cycloisomerase: Mjls_1678.
* 3-Carboxy-cis,cis-muconate <=> 3,4-Dihydroxybenzoate. 3,4-Dihydroxybenzoate + Oxygen <=> 3-Carboxy-cis,cis-muconate (R01631, EC 1.13.11.3). Catalysed by protocatechuate 3,4-dioxygenase, alpha subunit: Mjls_1624, Mjls_1677; protocatechuate 3,4-dioxygenase, beta subunit: Mjls_1676.
* 3-(2,3-Dihydroxyphenyl)propanoate <=> 2-Hydroxy-6-oxonona-2,4-diene-1,9-dioate. 3-(2,3-Dihydroxyphenyl)propanoate + Oxygen <=> 2-Hydroxy-6-oxonona-2,4-diene-1,9-dioate (R04376, EC 1.13.11.16). Catalysed by 2,3-dihydroxyphenylpropionate 1,2-dioxygenase: Mjls_3789, Mjls_4035.
* 2-Carboxy-2,5-dihydro-5-oxofuran-2-acetate <=> 2-Oxo-2,3-dihydrofuran-5-acetate. 2-Carboxy-2,5-dihydro-5-oxofuran-2-acetate <=> 2-Oxo-2,3-dihydrofuran-5-acetate + CO2 (R03470, EC 4.1.1.44). Catalysed by 4-carboxymuconolactone decarboxylase: Mjls_0322, Mjls_4958, Mjls_5179, Mjls_5518; 3-oxoadipate enol-lactonase / 4-carboxymuconolactone decarboxylase: Mjls_1679.
* Cyanate <=> Carbamate. Cyanate + H+ + HCO3- <=> CO2 + Carbamate (R03546, EC 4.2.1.104). Catalysed by cyanate lyase: Mjls_0711.
* Carbamate <=> Carbamoyl phosphate. ATP + Carbamate <=> ADP + Carbamoyl phosphate (R01395, EC 6.3.5.5). Catalysed by carbamoyl-phosphate synthase large subunit: Mjls_2408; carbamoyl-phosphate synthase small subunit: Mjls_2407.
* D-Allose 6-phosphate <=> D-Allulose 6-phosphate (R09030, EC 5.3.1.6). Catalysed by ribose 5-phosphate isomerase B: Mjls_2600, Mjls_3604.
* L-Selenocysteine <=> L-Alanine + Hydrogen selenide. L-Selenocysteine + Reduced acceptor <=> Hydrogen selenide + L-Alanine + Acceptor (R03599, EC 4.4.1.16). Catalysed by cysteine desulfurase / selenocysteine lyase: Mjls_2475.
* Hydrogen selenide <=> Selenophosphoric acid. ATP + Hydrogen selenide + H2O <=> AMP + Selenophosphoric acid + Orthophosphate (R03595, EC 2.7.9.3). Catalysed by selenide, water dikinase: Mjls_5594.
* Selenophosphoric acid <=> L-Selenocysteinyl-tRNA(Sec). L-Seryl-tRNA(Sec) + Selenophosphoric acid <=> L-Selenocysteinyl-tRNA(Sec) + Orthophosphate (R08219, EC 2.9.1.1). Catalysed by L-seryl-tRNA(Ser) seleniumtransferase: Mjls_5595.
* Aminoacetone <=> Methylglyoxal. Aminoacetone + H2O + Oxygen <=> Methylglyoxal + Ammonia + Hydrogen peroxide (R02529, EC 1.4.3.21, 1.4.3.4). Catalysed by monoamine oxidase: Mjls_1526; primary-amine oxidase: Mjls_1981.
* Glutaminyl-tRNA <=> L-Glutamyl-tRNA(Gln). Glutaminyl-tRNA + L-Glutamate + Orthophosphate + ADP <=> L-Glutamyl-tRNA(Gln) + L-Glutamine + ATP + H2O (R03905, EC 6.3.5.7). Catalysed by aspartyl-tRNA(Asn)/glutamyl-tRNA(Gln) amidotransferase subunit A: Mjls_1871; aspartyl-tRNA(Asn)/glutamyl-tRNA(Gln) amidotransferase subunit B: Mjls_1874; aspartyl-tRNA(Asn)/glutamyl-tRNA(Gln) amidotransferase subunit C: Mjls_1870.
* 3-Hydroxyisovaleryl-CoA <=> 3-Methylcrotonyl-CoA. 3-Hydroxyisovaleryl-CoA <=> 3-Methylcrotonyl-CoA + H2O (R04137, EC 4.2.1.17). Catalysed by enoyl-CoA hydratase: Mjls_1839, Mjls_2482, Mjls_3628, Mjls_4387; 3-hydroxyacyl-CoA dehydrogenase / enoyl-CoA hydratase / 3-hydroxybutyryl-CoA epimerase: Mjls_4875.
* (2S,3S)-3-Hydroxy-2-methylbutanoyl-CoA <=> 2-Methylacetoacetyl-CoA. (2S,3S)-3-Hydroxy-2-methylbutanoyl-CoA + NAD+ <=> 2-Methylacetoacetyl-CoA + NADH + H+ (R04203, EC 1.1.1.35). Catalysed by 3-hydroxyacyl-CoA dehydrogenase / enoyl-CoA hydratase / 3-hydroxybutyryl-CoA epimerase: Mjls_4875.
* (2S,3S)-3-Hydroxy-2-methylbutanoyl-CoA <=> 2-Methylbut-2-enoyl-CoA. (2S,3S)-3-Hydroxy-2-methylbutanoyl-CoA <=> 2-Methylbut-2-enoyl-CoA + H2O (R04204, EC 4.2.1.17). Catalysed by enoyl-CoA hydratase: Mjls_1839, Mjls_2482, Mjls_3628, Mjls_4387; 3-hydroxyacyl-CoA dehydrogenase / enoyl-CoA hydratase / 3-hydroxybutyryl-CoA epimerase: Mjls_4875.
* 2-Methylbut-2-enoyl-CoA <=> (S)-2-Methylbutanoyl-CoA. (S)-2-Methylbutanoyl-CoA + Acceptor <=> 2-Methylbut-2-enoyl-CoA + Reduced acceptor (R03172, EC 1.3.8.5, 1.3.8.7). Catalysed by acyl-CoA dehydrogenase: Mjls_0088, Mjls_0202, Mjls_1503, Mjls_1556, Mjls_1573, Mjls_1880, Mjls_2557, Mjls_3193, Mjls_3747, Mjls_3752, Mjls_3756, Mjls_4077, Mjls_4155, Mjls_4685, Mjls_5486; short-chain 2-methylacyl-CoA dehydrogenase: Mjls_3634.
* 3-(3-Hydroxyphenyl)propanoic acid <=> 3-(2,3-Dihydroxyphenyl)propanoate. 3-(3-Hydroxyphenyl)propanoic acid + Oxygen + NADH + H+ <=> 3-(2,3-Dihydroxyphenyl)propanoate + H2O + NAD+ (R06786, EC 1.14.13.127). Catalysed by 3-(3-hydroxy-phenyl)propionate hydroxylase: Mjls_3790.
* Phenylpropanoate <=> cis-3-(Carboxy-ethyl)-3,5-cyclo-hexadiene-1,2-diol. Phenylpropanoate + Oxygen + NADH + H+ <=> cis-3-(Carboxy-ethyl)-3,5-cyclo-hexadiene-1,2-diol + NAD+ (R06782, EC 1.14.12.19). Catalysed by 3-phenylpropionate/trans-cinnamate dioxygenase ferredoxin reductase component: Mjls_0911, Mjls_3230.
* 5-Hydroxyindoleacetaldehyde <=> 5-Hydroxyindoleacetate. 5-Hydroxyindoleacetaldehyde + NAD+ + H2O <=> 5-Hydroxyindoleacetate + H+ + NADH (R04903, EC 1.2.1.3). Catalysed by aldehyde dehydrogenase (NAD+): Mjls_0080, Mjls_0207, Mjls_0298, Mjls_1763, Mjls_1989, Mjls_2580, Mjls_3689, Mjls_4040, Mjls_4144, Mjls_4776, Mjls_4961.
* 5-Hydroxykynurenamine <=> 4,6-Dihydroxyquinoline. 5-Hydroxykynurenamine + H2O + Oxygen <=> 4,6-Dihydroxyquinoline + Ammonia + Hydrogen peroxide + H2O (R04908, EC 1.4.3.4). Catalysed by monoamine oxidase: Mjls_1526.
* Se-Methyl-L-selenocysteine <=> Methaneselenol. Se-Methyl-L-selenocysteine + H2O <=> Pyruvate + Ammonia + Methaneselenol (R09366, EC 4.4.1.1). Catalysed by cystathionine gamma-lyase: Mjls_1908.
* L-Selenocysteine <=> L-Selenocystathionine. O-Phosphorylhomoserine + L-Selenocysteine <=> L-Selenocystathionine + Orthophosphate (R04944, EC 2.5.1.48). Catalysed by cystathionine gamma-synthase: Mjls_4377.
* Selenohomocysteine <=> L-Selenomethionine. Selenohomocysteine + 5-Methyltetrahydropteroyltri-L-glutamate <=> L-Selenomethionine + Tetrahydropteroyltri-L-glutamate (R09365, EC 2.1.1.13). Catalysed by 5-methyltetrahydrofolate--homocysteine methyltransferase: Mjls_3161.
* L-Selenomethionine <=> Methaneselenol. L-Selenomethionine + H2O <=> Methaneselenol + Ammonia + 2-Oxobutanoate (R04770, EC 4.4.1.1). Catalysed by cystathionine gamma-lyase: Mjls_1908.
* L-Selenomethionine <=> Selenomethionyl-tRNA(Met). ATP + L-Selenomethionine + tRNA(Met) <=> AMP + Diphosphate + Selenomethionyl-tRNA(Met) (R04773, EC 6.1.1.10). Catalysed by methionyl-tRNA synthetase: Mjls_4645.
* L-Selenocysteine <=> L-Selenocystathionine. O-Succinyl-L-homoserine + L-Selenocysteine <=> L-Selenocystathionine + Succinate (R04946, EC 2.5.1.48). Catalysed by cystathionine gamma-synthase: Mjls_4377.
* trans-3-Chloroacrylic acid <=> trans-3-Chloroallyl aldehyde. trans-3-Chloroallyl aldehyde + H2O <=> trans-3-Chloroacrylic acid + 2 H+ (R05237, EC 1.2.1.3). Catalysed by aldehyde dehydrogenase (NAD+): Mjls_0080, Mjls_0207, Mjls_0298, Mjls_1763, Mjls_1989, Mjls_2580, Mjls_3689, Mjls_4040, Mjls_4144, Mjls_4776, Mjls_4961.
* trans-3-Chloroallyl aldehyde <=> trans-3-Chloro-2-propene-1-ol. trans-3-Chloro-2-propene-1-ol + NAD+ <=> trans-3-Chloroallyl aldehyde + NADH + H+ (R05233, EC 1.1.1.1). Catalysed by alcohol dehydrogenase: Mjls_3236; S-(hydroxymethyl)glutathione dehydrogenase / alcohol dehydrogenase: Mjls_0127, Mjls_4968; acetaldehyde dehydrogenase / alcohol dehydrogenase: Mjls_0186; alcohol dehydrogenase, propanol-preferring: Mjls_1124, Mjls_3416.
* trans-3-Chloro-2-propene-1-ol <=> trans-1,3-Dichloropropene. trans-1,3-Dichloropropene + H2O <=> trans-3-Chloro-2-propene-1-ol + Hydrochloric acid (R05367, EC 3.8.1.5). Catalysed by haloalkane dehalogenase: Mjls_5330.
* cis-3-Chloroacrylic acid <=> cis-3-Chloroallyl aldehyde. cis-3-Chloroallyl aldehyde + H2O <=> cis-3-Chloroacrylic acid + 2 H+ (R05238, EC 1.2.1.3). Catalysed by aldehyde dehydrogenase (NAD+): Mjls_0080, Mjls_0207, Mjls_0298, Mjls_1763, Mjls_1989, Mjls_2580, Mjls_3689, Mjls_4040, Mjls_4144, Mjls_4776, Mjls_4961.
* cis-3-Chloroallyl aldehyde <=> cis-3-Chloro-2-propene-1-ol. cis-3-Chloro-2-propene-1-ol + NAD+ <=> cis-3-Chloroallyl aldehyde + NADH + H+ (R05234, EC 1.1.1.1). Catalysed by alcohol dehydrogenase: Mjls_3236; S-(hydroxymethyl)glutathione dehydrogenase / alcohol dehydrogenase: Mjls_0127, Mjls_4968; acetaldehyde dehydrogenase / alcohol dehydrogenase: Mjls_0186; alcohol dehydrogenase, propanol-preferring: Mjls_1124, Mjls_3416.
* cis-3-Chloro-2-propene-1-ol <=> cis-1,3-Dichloropropene. cis-1,3-Dichloropropene + H2O <=> cis-3-Chloro-2-propene-1-ol + Hydrochloric acid (R05368, EC 3.8.1.5). Catalysed by haloalkane dehalogenase: Mjls_5330.
* Chloroacetic acid <=> Chloroacetaldehyde. Chloroacetaldehyde + NAD+ + H2O <=> Chloroacetic acid + NADH + H+ (R05286, EC 1.2.1.3). Catalysed by aldehyde dehydrogenase (NAD+): Mjls_0080, Mjls_0207, Mjls_0298, Mjls_1763, Mjls_1989, Mjls_2580, Mjls_3689, Mjls_4040, Mjls_4144, Mjls_4776, Mjls_4961.
* 2-Chloroethanol <=> 1,2-Dichloroethane. 1,2-Dichloroethane + H2O <=> 2-Chloroethanol + Hydrochloric acid (R05284, EC 3.8.1.5). Catalysed by haloalkane dehalogenase: Mjls_5330.
* Chloroacetic acid <=> Glycolate. Chloroacetic acid + H2O <=> Glycolate + Hydrochloric acid (R05287, EC 3.8.1.2). Catalysed by 2-haloacid dehalogenase: Mjls_0083.
* Adipyl-CoA <=> 5-Carboxy-2-pentenoyl-CoA. Adipyl-CoA + FAD <=> 5-Carboxy-2-pentenoyl-CoA + FADH2 (R06943, EC 1.3.99.-). Catalysed by acyl-CoA dehydrogenase: Mjls_1737.
* cis-2-Chloro-4-carboxymethylenebut-2-en-1,4-olide <=> 2-Chloromaleylacetate. cis-2-Chloro-4-carboxymethylenebut-2-en-1,4-olide + H2O <=> 2-Chloromaleylacetate (R05511, EC 3.1.1.45). Catalysed by carboxymethylenebutenolidase: Mjls_2098, Mjls_2536, Mjls_2780.
* Biuret <=> Urea-1-carboxylate. Biuret + H2O <=> Urea-1-carboxylate + Ammonia (R05563, EC 3.5.1.84). Catalysed by biuret amidohydrolase: Mjls_1768, Mjls_1827.
* Cobalt-precorrin 3 <=> Cobalt-precorrin 4. Cobalt-precorrin 3 + S-Adenosyl-L-methionine <=> Cobalt-precorrin 4 + S-Adenosyl-L-homocysteine (R05809, EC 2.1.1.131). Catalysed by precorrin-2 C20-methyltransferase / precorrin-3B C17-methyltransferase: Mjls_2524.
* Phenanthrene <=> (+)-cis-3,4-Dihydrophenanthrene-3,4-diol. Phenanthrene + NADH + H+ + Oxygen <=> (+)-cis-3,4-Dihydrophenanthrene-3,4-diol + NAD+ (R05843, EC 1.13.11.-). Catalysed by PAH dioxygenase large subunit: Mjls_1617, Mjls_2237; PAH dioxygenase small subunit: Mjls_1607, Mjls_2238, Mjls_2244.
* (+)-cis-3,4-Dihydrophenanthrene-3,4-diol <=> Phenanthrene-3,4-diol. (+)-cis-3,4-Dihydrophenanthrene-3,4-diol + NAD+ <=> Phenanthrene-3,4-diol + NADH + H+ (R04151, EC 1.3.1.49). Catalysed by cis-3,4-dihydrophenanthrene-3,4-diol dehydrogenase: Mjls_1658.
* Phenanthrene-3,4-diol <=> 2-Hydroxy-2H-benzo[h]chromene-2-carboxylate. Phenanthrene-3,4-diol + Oxygen <=> 2-Hydroxy-2H-benzo[h]chromene-2-carboxylate (R05650, EC 1.13.11.-). Catalysed by extradiol dioxygenase: Mjls_1603, Mjls_1659.
* L-Allothreonine <=> Glycine. L-Allothreonine <=> Glycine + Acetaldehyde (R06171, EC 4.1.2.48). Catalysed by threonine aldolase: Mjls_5642.
* (R,R)-Tartaric acid <=> 2-Hydroxy-3-oxosuccinate. (R,R)-Tartaric acid + NAD+ <=> 2-Hydroxy-3-oxosuccinate + NADH + H+ (R06180, EC 1.1.1.93). Catalysed by tartrate dehydrogenase/decarboxylase / D-malate dehydrogenase: Mjls_2612.
* 4'-Hydroxyacetophenone <=> 4-Hydroxyphenyl acetate. 4'-Hydroxyacetophenone + NADPH + H+ + Oxygen <=> 4-Hydroxyphenyl acetate + NADP+ + H2O (R06892, EC 1.14.13.84). Catalysed by 4-hydroxyacetophenone monooxygenase: Mjls_2770.
* 2-Fluorobenzoate <=> 2-Fluorocyclohexadiene-cis,cis-1,2-diol-1-carboxylate. 2-Fluorobenzoate + NADH + H+ + Oxygen <=> 2-Fluorocyclohexadiene-cis,cis-1,2-diol-1-carboxylate + NAD+ (R08100, EC 1.14.12.10). Catalysed by benzoate/toluate 1,2-dioxygenase subunit alpha: Mjls_1407; benzoate/toluate 1,2-dioxygenase subunit beta: Mjls_1406; benzoate/toluate 1,2-dioxygenase reductase component: Mjls_1405.
* 3-Fluorobenzoate <=> 5-Fluorocyclohexadiene-cis,cis-1,2-diol-1-carboxylate. 3-Fluorobenzoate + NADH + H+ + Oxygen <=> 5-Fluorocyclohexadiene-cis,cis-1,2-diol-1-carboxylate + NAD+ (R08109, EC 1.14.12.10). Catalysed by benzoate/toluate 1,2-dioxygenase subunit alpha: Mjls_1407; benzoate/toluate 1,2-dioxygenase subunit beta: Mjls_1406; benzoate/toluate 1,2-dioxygenase reductase component: Mjls_1405.
* 4-Fluorocatechol <=> 3-Fluoro-cis,cis-muconate. 4-Fluorocatechol + Oxygen <=> 3-Fluoro-cis,cis-muconate (R08115, EC 1.13.11.1). Catalysed by catechol 1,2-dioxygenase: Mjls_1410.
* 4-Fluoromuconolactone <=> 2-Maleylacetate. 4-Fluoromuconolactone + H2O <=> 2-Maleylacetate + Hydrofluoric acid (R08121, EC 3.1.1.45). Catalysed by carboxymethylenebutenolidase: Mjls_2098, Mjls_2536, Mjls_2780.
* 4-Fluorobenzoate <=> 4-Fluorocyclohexadiene-cis,cis-1,2-diol-1-carboxylate. 4-Fluorobenzoate + NADH + H+ + Oxygen <=> 4-Fluorocyclohexadiene-cis,cis-1,2-diol-1-carboxylate + NAD+ (R08110, EC 1.14.12.10). Catalysed by benzoate/toluate 1,2-dioxygenase subunit alpha: Mjls_1407; benzoate/toluate 1,2-dioxygenase subunit beta: Mjls_1406; benzoate/toluate 1,2-dioxygenase reductase component: Mjls_1405.
* 1D-chiro-Inositol <=> 1-Keto-D-chiro-inositol. 1D-chiro-Inositol + NAD+ <=> 1-Keto-D-chiro-inositol + NADH + H+ (R09951, EC 1.1.1.369). Catalysed by myo-inositol 2-dehydrogenase / D-chiro-inositol 1-dehydrogenase: Mjls_3919.
* Biotin sulfoxide <=> Biotin. Biotin sulfoxide + NADPH + H+ <=> Biotin + NADP+ + H2O (R10127, EC 1.-.-.-). Catalysed by biotin/methionine sulfoxide reductase: Mjls_2155.
* Propan-2-ol <=> Acetone. Propan-2-ol + NAD+ <=> Acetone + NADH + H+ (R10703, EC 1.1.1.-). Catalysed by alcohol dehydrogenase: Mjls_1100.
* (S)-2-Aminobutanoate <=> 2-Oxobutanoate. (S)-2-Aminobutanoate + 2-Oxoglutarate <=> 2-Oxobutanoate + L-Glutamate (R10991, EC 2.6.1.42). Catalysed by branched-chain amino acid aminotransferase: Mjls_3319.
* (S)-2-Aminobutanoate <=> gamma-L-Glutamyl-L-2-aminobutyrate. ATP + L-Glutamate + (S)-2-Aminobutanoate <=> ADP + Orthophosphate + gamma-L-Glutamyl-L-2-aminobutyrate (R10993, EC 6.3.2.2). Catalysed by glutamate---cysteine ligase: Mjls_5250.
* Triacylated phosphatidyl-myo-inositol tetramannoside <=> Triacylated phosphatidyl-myo-inositol pentamannoside. beta-D-Mannosylphosphodecaprenol + Triacylated phosphatidyl-myo-inositol tetramannoside <=> Decaprenol phosphate + Triacylated phosphatidyl-myo-inositol pentamannoside (R11997, EC 2.4.1.-). Catalysed by alpha-1,2-mannosyltransferase: Mjls_0453, Mjls_0454, Mjls_0455, Mjls_4274.
* Bilirubin <=> Biliverdin. Bilirubin + Oxidised coenzyme F420-(gamma-Glu)n <=> Biliverdin + Reduced coenzyme F420-(gamma-Glu)n (R12481, EC 1.3.98.-). Catalysed by F420H(2)-dependent biliverdin reductase: Mjls_2518.
* 2-Aminoethylphosphonate <=> Phosphonoacetaldehyde. 2-Aminoethylphosphonate + Oxygen + H2O <=> Phosphonoacetaldehyde + Ammonia + Hydrogen peroxide (R13389, EC 1.5.3.27). Catalysed by 2-(methylaminoethyl)phosphonate oxidase: Mjls_1318.
* 1,3,4,6-Tetrachloro-1,4-cyclohexadiene + H2O <=> 2,4,5-Trichloro-2,5-cyclohexadiene-1-ol + Hydrochloric acid (R05369, EC 3.8.1.5). Catalysed by haloalkane dehalogenase: Mjls_5330.
* 2,4,5-Trichloro-2,5-cyclohexadiene-1-ol + H2O <=> 2,5-Dichloro-2,5-cyclohexadiene-1,4-diol + Hydrochloric acid (R05370, EC 3.8.1.5). Catalysed by haloalkane dehalogenase: Mjls_5330.

Other genes on the map:
* Mjls_4370: nuclear transport factor 2 [K01822; EC 5.3.3.1]
* Mjls_4969: nuclear transport factor 2 [K01822; EC 5.3.3.1]
* Mjls_3868: ATP synthase F0, A subunit [K02108]
* Mjls_3865: ATP synthase F1 subcomplex delta subunit / ATP synthase F0 subcomplex B subunit [K02109, K02113]
* Mjls_3866: H+-transporting two-sector ATPase, B/B' subunit [K02109]
* Mjls_3867: ATP synthase F0 subcomplex C subunit [K02110]
* Mjls_3864: ATP synthase F1 subcomplex alpha subunit [K02111; EC 7.1.2.2, 7.2.2.1]
* Mjls_3862: ATP synthase F1, beta subunit [K02112; EC 7.1.2.2, 7.2.2.1]
* Mjls_3861: ATP synthase F1, epsilon subunit [K02114]
* Mjls_3863: ATP synthase F1 subcomplex gamma subunit [K02115]
* Mjls_1833: Cytochrome-c oxidase [K02274; EC 7.1.1.9]
* Mjls_3449: Cytochrome-c oxidase [K02274; EC 7.1.1.9]
* Mjls_3309: cytochrome c oxidase, subunit II [K02275; EC 7.1.1.9]
* Mjls_3302: cytochrome c oxidase, subunit III [K02276; EC 7.1.1.9]
* Mjls_3808: ferredoxin [K02639]
* Mjls_3273: Peptidoglycan glycosyltransferase [K03587; EC 3.4.16.4]
* Mjls_0701: FAD dependent oxidoreductase [K03885; EC 1.6.5.9]
* Mjls_2828: NADH dehydrogenase [K03885; EC 1.6.5.9]
* Mjls_2911: FAD-dependent pyridine nucleotide-disulfide oxidoreductase [K03885; EC 1.6.5.9]
* Mjls_4647: FAD-dependent pyridine nucleotide-disulfide oxidoreductase [K03885; EC 1.6.5.9]
* Mjls_4649: FAD-dependent pyridine nucleotide-disulfide oxidoreductase [K03885; EC 1.6.5.9]
* Mjls_3303: menaquinol-cytochrome c reductase cytochrome c1 subunit precursor [K03889; EC 7.1.1.8]
* Mjls_3304: menaquinol-cytochrome c reductase iron-sulfur subunit precursor [K03890; EC 7.1.1.8]
* Mjls_3305: menaquinol-cytochrome c reductase cytochrome b subunit precursor [K03891; EC 7.1.1.8]
* Mjls_0017: cell elongation-specific peptidoglycan D,D-transpeptidase [K05364]
* Mjls_1243: Serine-type D-Ala-D-Ala carboxypeptidase [K07258; EC 3.4.16.4]
* Mjls_1941: peptidase S11, D-alanyl-D-alanine carboxypeptidase 1 [K07258; EC 3.4.16.4]
* Mjls_1942: Serine-type D-Ala-D-Ala carboxypeptidase [K07258; EC 3.4.16.4]
* Mjls_5164: D-alanyl-D-alanine carboxypeptidase/D-alanyl-D-alanine-endopeptidase [K07259; EC 3.4.16.4, 3.4.21.-]
* Mjls_0331: peptidase M15B and M15C, D,D-carboxypeptidase VanY/endolysin [K07260; EC 3.4.17.14]
* Mjls_5383: putative conserved transmembrane protein [K13686; EC 2.4.2.46]
* Mjls_5397: conserved hypothetical protein [K13687; EC 2.4.2.-]
* Mjls_0390: fatty acid desaturase [K22769; EC 1.14.19.-]
* Mjls_1285: fatty acid desaturase [K22769; EC 1.14.19.-]
* Mjls_1393: fatty acid desaturase [K22769; EC 1.14.19.-]
* Mjls_2307: fatty acid desaturase [K22769; EC 1.14.19.-]
* Mjls_3580: fatty acid desaturase [K22769; EC 1.14.19.-]
* Mjls_1284: Oxidoreductase FAD-binding domain protein [K22770]
* Mjls_1392: ferredoxin [K22770]
* Mjls_2308: ferredoxin [K22770]
* Mjls_3308: putative conserved integral membrane protein [K27109; EC 7.1.1.9]
* Mjls_1354: cell wall biosynthesis protein [K27775]

Modules complete in this genome:
* Valine/isoleucine biosynthesis, pyruvate => valine / 2-oxobutanoate => isoleucine (M00019)
* Serine biosynthesis, glycerate-3P => serine (M00020)
* Cysteine biosynthesis, serine => cysteine (M00021)
* Shikimate pathway, phosphoenolpyruvate + erythrose-4P => chorismate (M00022)
* GABA (gamma-Aminobutyrate) shunt (M00027)
* C10-C20 isoprenoid biosynthesis, bacteria (M00364)
* C10-C20 isoprenoid biosynthesis, archaea (M00365)
* Histidine biosynthesis, PRPP => histidine (M00026)
* Ornithine biosynthesis, glutamate => ornithine (M00028)
* Methionine degradation (M00035)
* De novo purine biosynthesis, PRPP + glutamine => IMP (M00048)
* Adenine ribonucleotide biosynthesis, IMP => ADP,ATP (M00049)
* Guanine ribonucleotide biosynthesis, IMP => GDP,GTP (M00050)
* Pyrimidine ribonucleotide biosynthesis, UMP => UDP/UTP,CDP/CTP (M00052)
* Ectoine biosynthesis, aspartate => ectoine (M00033)
* Deoxyribonucleotide biosynthesis, ADP/GDP/CDP/UDP => dATP/dGTP/dCTP/dUTP (M00053)
* beta-Oxidation, acyl-CoA synthesis (M00086)
* Cysteine biosynthesis, homocysteine + serine => cysteine (M00338)
* NADH:quinone oxidoreductase, prokaryotes (M00144)
* Succinate dehydrogenase, prokaryotes (M00149)
* Citrate cycle, first carbon oxidation, oxaloacetate => 2-oxoglutarate (M00010)
* Citrate cycle, second carbon oxidation, 2-oxoglutarate => oxaloacetate (M00011)
* Glycolysis, core module involving three-carbon compounds (M00002)
* Gluconeogenesis, oxaloacetate => fructose-6P (M00003)
* Pentose phosphate pathway (Pentose phosphate cycle) (M00004)
* PRPP biosynthesis, ribose-5P => PRPP (M00005)
* Pentose phosphate pathway, oxidative phase, glucose-6P => ribulose-5P (M00006)
* Glycolysis (Embden-Meyerhof pathway), glucose => pyruvate (M00001)
* NAD biosynthesis, aspartate => quinolinate => NAD (M00115)
* Pantothenate biosynthesis, valine/L-aspartate => pantothenate (M00119)
* Pentose phosphate pathway, non-oxidative phase, fructose-6P => ribose-5P (M00007)
* Citrate cycle (TCA cycle, Krebs cycle) (M00009)
* Proline biosynthesis, glutamate => proline (M00015)
* Lysine biosynthesis, succinyl-DAP pathway, aspartate => lysine (M00016)
* Threonine biosynthesis, aspartate => homoserine => threonine (M00018)
* Coenzyme A biosynthesis, pantothenate => CoA (M00120)
* Cobalamin biosynthesis, cobyrinate a,c-diamide => cobalamin (M00122)
* Biotin biosynthesis, pimeloyl-ACP/CoA => biotin (M00123)
* C5 isoprenoid biosynthesis, non-mevalonate pathway (M00096)
* Lycopene biosynthesis, geranylgeranyl-PP => lycopene (M00097)
* Propanoyl-CoA metabolism, propanoyl-CoA => succinyl-CoA (M00741)
* Assimilatory sulfate reduction, sulfate => H2S (M00176)
* Trans-cinnamate degradation, trans-cinnamate => acetyl-CoA (M00545)
* Cytochrome bc1 complex respiratory unit (M00151)
* Cytochrome c oxidase, prokaryotes (M00155)
* UDP-Glc biosynthesis, Glc => UDP-Glc (M00549)
* Betaine biosynthesis, choline => betaine (M00555)
* Glycine cleavage system (M00621)
* Dissimilatory nitrate reduction, nitrate => ammonia (M00530)
* Isoleucine biosynthesis, threonine => 2-oxobutanoate => isoleucine (M00570)
* F-type ATPase, prokaryotes and chloroplasts (M00157)
* Phosphate acetyltransferase-acetate kinase pathway, acetyl-CoA => acetate (M00579)
* Leucine biosynthesis, 2-oxoisovalerate => 2-oxoisocaproate (M00432)
* Fatty acid biosynthesis, initiation (M00082)
* Fatty acid biosynthesis, elongation (M00083)
* Pyruvate oxidation, pyruvate => acetyl-CoA (M00307)
* Phthalate degradation, phthalate => protocatechuate (M00636)
* beta-Oxidation (M00087)
* Phosphatidylethanolamine (PE) biosynthesis, PA => PS => PE (M00093)
* Arginine biosynthesis, ornithine => arginine (M00844)
* Siroheme biosynthesis, glutamyl-tRNA => siroheme (M00846)
* dTDP-L-Rha biosynthesis, Glc-1P => dTDP-L-Rha (M00793)
* Glycogen biosynthesis, glucose-1P => glycogen/starch (M00854)
* Lipoic acid biosynthesis, plants and bacteria, octanoyl-ACP => dihydrolipoyl-E2/H (M00881)
* Pyrimidine deoxyribonucleotide biosynthesis, UDP => dTTP (M00938)
* Proline degradation, proline => glutamate (M00970)
* Proline metabolism (M00972)
* Heme biosynthesis, bacteria, glutamyl-tRNA => coproporphyrin III => heme (M00926)
* UDP-GlcNAc biosynthesis, prokaryotes, Fru-6P => UDP-GlcNAc (M00909)
* Adenine ribonucleotide degradation, AMP => Urate (M00958)
* Pyridoxal phosphate biosynthesis, R5P + glyceraldehyde-3P + glutamine => pyridoxal-P (M00916)
* UDP-MurNAc biosynthesis, Fru-6P => UDP-MurNAc (M00995)
* UDP-GlcA/GalA biosynthesis, UDP-Glc => UDP-GlcA => UDP-GalA (M00999)
* Ergothioneine biosynthesis, bacteria, histidine => ergothioneine (M01062)
* Ornithine-ammonia cycle (M00978)
* Galactofuranan biosynthesis, decaprenyl phosphate + UDP-GlcNAc (+ dTDP-Rha/UDP-Galf) => GL-5 (M00888)
* Mycolic acid biosynthesis, meromycolic acid + alpha-carboxyacyl-CoA + trehalose => TMM => TDM/mAGP/GMM (M00887)
* UDP-Galf biosynthesis, UDP-Glc => UDP-Galf (M01004)
* GDP-Man biosynthesis, Fru-6P => GDP-Man (M01000)

Related pathways:
* Glycolysis / Gluconeogenesis; Citrate cycle (TCA cycle); Pentose phosphate pathway; Pentose and glucuronate interconversions; Fructose and mannose metabolism; Galactose metabolism; Ascorbate and aldarate metabolism; Fatty acid biosynthesis; Fatty acid degradation; Steroid biosynthesis; Secondary bile acid biosynthesis; Ubiquinone and other terpenoid-quinone biosynthesis; Oxidative phosphorylation; Arginine biosynthesis; Purine metabolism; Pyrimidine metabolism; Alanine, aspartate and glutamate metabolism; Glycine, serine and threonine metabolism; Monobactam biosynthesis; Cysteine and methionine metabolism; Valine, leucine and isoleucine degradation; Valine, leucine and isoleucine biosynthesis; Lysine biosynthesis; Lysine degradation; Arginine and proline metabolism; Carbapenem biosynthesis; Histidine metabolism; Tyrosine metabolism; Phenylalanine metabolism; Chlorocyclohexane and chlorobenzene degradation; Benzoate degradation; Fluorobenzoate degradation; Tryptophan metabolism; Phenylalanine, tyrosine and tryptophan biosynthesis; Novobiocin biosynthesis; beta-Alanine metabolism; Taurine and hypotaurine metabolism; Selenocompound metabolism; Cyanoamino acid metabolism; D-Amino acid metabolism; Glutathione metabolism; Starch and sucrose metabolism; Other glycan degradation; Other types of O-glycan biosynthesis; Mannose type O-glycan biosynthesis; Amino sugar and nucleotide sugar metabolism; Streptomycin biosynthesis; Polyketide sugar unit biosynthesis; Acarbose and validamycin biosynthesis; O-Antigen nucleotide sugar biosynthesis; O-Antigen repeat unit biosynthesis; Exopolysaccharide biosynthesis; Peptidoglycan biosynthesis; Teichoic acid biosynthesis; Glycerolipid metabolism; Inositol phosphate metabolism; Glycerophospholipid metabolism; Lipoarabinomannan (LAM) biosynthesis; Arabinogalactan biosynthesis - Mycobacterium; alpha-Linolenic acid metabolism; Pyruvate metabolism; Dioxin degradation; Xylene degradation; Toluene degradation; Polycyclic aromatic hydrocarbon degradation; Chloroalkane and chloroalkene degradation; Naphthalene degradation; Aminobenzoate degradation; Glyoxylate and dicarboxylate metabolism; Nitrotoluene degradation; Propanoate metabolism; Ethylbenzene degradation; Styrene degradation; Butanoate metabolism; C5-Branched dibasic acid metabolism; One carbon pool by folate; Methane metabolism; Carbon fixation by Calvin cycle; Other carbon fixation pathways; Thiamine metabolism; Riboflavin metabolism; Vitamin B6 metabolism; Nicotinate and nicotinamide metabolism; Pantothenate and CoA biosynthesis; Biotin metabolism; Lipoic acid metabolism; Folate biosynthesis; Atrazine degradation; Porphyrin metabolism; Terpenoid backbone biosynthesis; Limonene degradation; Carotenoid biosynthesis; Pinene, camphor and geraniol degradation; Nitrogen metabolism; Sulfur metabolism; Caprolactam degradation; Drug metabolism - other enzymes; Steroid degradation; Biosynthesis of unsaturated fatty acids; Biosynthesis of siderophore group nonribosomal peptides; Biosynthesis of enediyne antibiotics
